One subsystem of AGORA2 Cutibacterium acnes HL001PA1, a genome-scale metabolic model of Cutibacterium acnes HL001PA1, version 2.01: 16 reactions and 24 genes.

reaction | equation | compartment | EC | gene rule | PMID
NAD Kinase | ATP + NAD+ => ADP + H+ + NADP+ | cytosol | 2.7.1.23 | WP_002513297.1 or HMPREF9603_RS07220 | -
NAD kinase (dTTP) | dTTP + NAD+ => dTDP + H+ + NADP+ | cytosol | 2.7.1.23 | WP_002513297.1 or HMPREF9603_RS07220 | -
NADP phosphatase | H2O + NADP+ => NAD+ + phosphate | cytosol | 3.1.3.-, 3.1.3.1, 3.1.3.2 | WP_023269140.1 | -
nicotinamide-nucleotide adenylyltransferase | ATP + H+ + NMN => NAD+ + Diphosphate | cytosol | 2.7.7.1, 2.7.7.18 | (WP_002524863.1 or HMPREF9603_RS09660) or HMPREF9603_RS04700 | -
NMN phosphatase | ADP + H+ + NMN => ATP + N-Ribosylnicotinamide | cytosol | 3.1.3.2 | HMPREF9603_RS07955 | -
Purine-Nucleoside Phosphorylase | phosphate + N-Ribosylnicotinamide <=> H+ + Nicotinamide + alpha-D-Ribose 1-phosphate | cytosol | 2.4.2.-, 2.4.2.1 | HMPREF9603_RS09550 or WP_002514723.1 | -
nicotinamidase | H2O + Nicotinamide => Nicotinate + Ammonium | cytosol | 3.5.1.19 | HMPREF9603_RS05270 or WP_002547282.1 | -
NAPRTase | H+ + Nicotinate + 5-Phospho-alpha-D-ribose 1-diphosphate => Nicotinate D-ribonucleotide + Diphosphate | cytosol | 2.4.2.11 | HMPREF9603_RS09735 or WP_002514680.1 | -
Nicotinate-Nucleotide Adenylyltransferase | ATP + H+ + Nicotinate D-ribonucleotide => Deamino-NAD+ + Diphosphate | cytosol | 2.7.7.1, 2.7.7.18 | 765105.8.1344_4.peg | -
NAD synthase (nh3) | ATP + Deamino-NAD+ + Ammonium => AMP + H+ + NAD+ + Diphosphate | cytosol | 6.3.1.5, 6.3.5.1 | 765105.8.2424.peg | -
NAD Synthase (Glutamine-Hydrolysing) | ATP + Deamino-NAD+ + L-glutamine + H2O => AMP + L-glutamate + H+ + NAD+ + Diphosphate | cytosol | 6.3.5.1 | HMPREF9603_RS00010 | -
Nicotinate-nucleotide dimethylbenzimidazole phosphoribosyltransferase | 5,6-Dimethylbenzimidazole + Nicotinate D-ribonucleotide => N1-(5-Phospho-alpha-D-ribosyl)-5,6-dimethylbenzimidazole + H+ + Nicotinate | cytosol | 2.4.2.21 | HMPREF9603_RS00965 or WP_002521202.1 | -
nucleotide phosphatase | H+ + Nicotinate + alpha-D-Ribose 1-phosphate <=> Nicotinate D-ribonucleoside + phosphate | cytosol | 2.4.2.1 | HMPREF9603_RS09550 or WP_002514723.1 | -
Nicotinate D-Ribonucleotide Phosphohydrolase | H2O + Nicotinate D-ribonucleotide => Nicotinate D-ribonucleoside + phosphate | cytosol | 3.1.3.-, 3.1.3.5 | HMPREF9603_RS12045 or HMPREF9603_RS10200 or HMPREF9603_RS10210 or HMPREF9603_RS10205 | -
NAD(P) transhydrogenase (B-specific) | NAD+ + NADPH <=> NADH + NADP+ | cytosol | 1.6.1.1 | HMPREF9603_RS03725 or HMPREF9603_RS03730 | -
NAD(P) transhydrogenase | 2 H+ [extracellular space] + NADH [cytosol] + NADP+ [cytosol] => 2 H+ [cytosol] + NAD+ [cytosol] + NADPH [cytosol] | several | 1.6.1.1 | HMPREF9603_RS03725 and HMPREF9603_RS03730 | -

Genes: WP_002513297.1, HMPREF9603_RS07220, WP_023269140.1, 765105.8.2424.peg, HMPREF9603_RS00010, HMPREF9603_RS09735, WP_002514680.1, WP_002524863.1, HMPREF9603_RS09660, HMPREF9603_RS04700, HMPREF9603_RS07955, HMPREF9603_RS05270, WP_002547282.1, 765105.8.1344_4.peg, HMPREF9603_RS00965, WP_002521202.1, HMPREF9603_RS09550, WP_002514723.1, HMPREF9603_RS12045, HMPREF9603_RS10200, HMPREF9603_RS10210, HMPREF9603_RS10205, HMPREF9603_RS03725, HMPREF9603_RS03730

Subsystem: NAD metabolism